AGORA2 Pseudomonas stutzeri SDM LAC: Peptide metabolism
Organism: Pseudomonas stutzeri SDM LAC
18 reactions and 3 genes.
Reactions are grouped by the subsystem they have in other AGORA2 strains.

- L-alanyl-L-aspartate + H2O <-> L-alanine + L-aspartate in the cytoplasm. Hydrolysis of L-alanyl-L-aspartate (EC 3.4.11.23), encoded by PSTU_RS0117835 or PSTU_RS0111015 or PSTU_RS0119775.
- L-alanyl-L-glutamine + H2O <-> L-alanine + L-glutamine in the cytoplasm. Hydrolysis of L-alanyl-L-glutamine (EC 3.4.11.23), encoded by PSTU_RS0117835 or PSTU_RS0111015 or PSTU_RS0119775.
- L-alanyl-L-glutamate + H2O <-> L-alanine + L-glutamate in the cytoplasm. Hydrolysis of L-alanyl-L-glutamate (EC 3.4.11.23), encoded by PSTU_RS0117835 or PSTU_RS0111015 or PSTU_RS0119775.
- L-alanylglycine + H2O <-> L-alanine + Glycine in the cytoplasm. Hydrolysis of L-alanylglycine (EC 3.4.11.23), encoded by PSTU_RS0117835 or PSTU_RS0111015 or PSTU_RS0119775.
- L-alanyl-L-histidine + H2O <-> L-alanine + L-histidine in the cytoplasm. Hydrolysis of L-alanyl-L-histidine (EC 3.4.11.23), encoded by PSTU_RS0117835 or PSTU_RS0111015 or PSTU_RS0119775.
- L-alanyl-L-leucine + H2O <-> L-alanine + L-leucine in the cytoplasm. Hydrolysis of L-alanyl-L-leucine (EC 3.4.11.23), encoded by PSTU_RS0117835 or PSTU_RS0111015 or PSTU_RS0119775.
- L-alanyl-L-threonine + H2O <-> L-alanine + L-threonine in the cytoplasm. Hydrolysis of L-alanyl-L-threonine (EC 3.4.11.23), encoded by PSTU_RS0117835 or PSTU_RS0111015 or PSTU_RS0119775.
- H2O + L-methionyl-L-alanine <-> L-alanine + L-methionine in the cytoplasm. Hydrolysis of L-methionyl-L-alanine (EC 3.4.11.23), encoded by PSTU_RS0117835 or PSTU_RS0111015 or PSTU_RS0119775.
- Glycyl-L-methionine + H2O <-> Glycine + L-methionine in the cytoplasm. Hydrolysis of Glycyl-L-methionine (EC 3.4.11.23), encoded by PSTU_RS0117835 or PSTU_RS0111015 or PSTU_RS0119775.
- Glycyl-L-asparagine + H2O <-> L-asparagine + Glycine in the cytoplasm. Hydrolysis of Glycyl-L-asparagine (EC 3.4.11.23), encoded by PSTU_RS0117835 or PSTU_RS0111015 or PSTU_RS0119775.
- Glycyl-L-aspartate + H2O <-> L-aspartate + Glycine in the cytoplasm. Hydrolysis of Glycyl-L-aspartate (EC 3.4.11.23), encoded by PSTU_RS0117835 or PSTU_RS0111015 or PSTU_RS0119775.
- Glycyl-L-glutamine + H2O <-> L-glutamine + Glycine in the cytoplasm. Hydrolysis of Glycyl-L-glutamine (EC 3.4.11.23), encoded by PSTU_RS0117835 or PSTU_RS0111015 or PSTU_RS0119775.
- Glycyl-L-glutamate + H2O <-> L-glutamate + Glycine in the cytoplasm. Hydrolysis of Glycyl-L-glutamate (EC 3.4.11.23), encoded by PSTU_RS0117835 or PSTU_RS0111015 or PSTU_RS0119775.
- Glycylleucine + H2O <-> Glycine + L-leucine in the cytoplasm. Hydrolysis of Glycylleucine (EC 3.4.11.2), encoded by PSTU_RS0117835 or PSTU_RS0111015 or PSTU_RS0119775.
- Glycylphenylalanine + H2O <-> Glycine + L-phenylalanine in the cytoplasm. Hydrolysis of Glycylphenylalanine (EC 3.4.11.2), encoded by PSTU_RS0117835 or PSTU_RS0111015 or PSTU_RS0119775.
- Glycylproline + H2O <-> Glycine + L-proline in the cytoplasm. Hydrolysis of Prolylglycine (EC 3.4.13.18), encoded by PSTU_RS0117835 or PSTU_RS0111015 or PSTU_RS0119775.
- Glycyl-L-tyrosine + H2O <-> Glycine + L-tyrosine in the cytoplasm. Hydrolysis of Glycyl-L-tyrosine (EC 3.4.11.23), encoded by PSTU_RS0117835 or PSTU_RS0111015 or PSTU_RS0119775.
- Gly-Cys + H2O -> L-cysteine + Glycine in the cytoplasm. Gly-Cys aminopeptidase, encoded by PSTU_RS0117835 or PSTU_RS0111015 or PSTU_RS0119775.